One subsystem of 446.995 (emmamglass/PATHGENN), a genome-scale metabolic model of Legionella pneumophila: 27 reactions and 31 genes.
The model file names no subsystems; reactions are grouped by the subsystem or pathway that their identifiers have in BiGG, VMH, KEGG or MetaCyc, so a group may be only a fragment of its pathway.
Identifiers like lpf:lpl2143 are KEGG genes, often of other species, which seem to stand in for this genome's matching genes.

1. choline,reduced-ferredoxin:oxygen oxidoreductase, EC 1.14.15.7
   Choline + O2 + 2 H+ + 2 Reducedferredoxin ⇌ Betaine aldehyde + 2 H2O + 2 Oxidizedferredoxin  (cytosol)
   Genes: lpf:lpl2143

2. Betaine-Aldehyde Dehydrogenase, EC 1.2.1.8
   H2O + NAD + Betaine aldehyde ⇌ BET + NADH + 2 H+  (cytosol)
   Genes: lpo:LPO_0277

3. P-Cumic Alcohol:Nadp+ Oxidoreductase, EC 1.2.1.8
   H2O + NADP + Betaine aldehyde ⇌ NADPH + 2 H+ + BET  (cytosol)
   Genes: lpo:LPO_0277

4. 5,10-Methylenetetrahydrofolate:glycine hydroxymethyltransferase, EC 2.1.2.1
   L-Serine + Tetrahydrofolate ⇌ Glycine + 5-10-Methylenetetrahydrofolate + H2O  (cytosol)
   Genes: lpn:lpg0725

5. Glycine-Cleavage Complex (Lipoylprotein), Mitochondrial, EC 1.4.4.2
   Lipoylprotein + Glycine + H+ ⇌ S-Aminomethyldihydrolipoylprotein + CO2  (cytosol)
   Genes: lpf:lpl0115 or lph:LPV_0129

6. S-Aminomethyldihydrolipoylprotein:(6S)-Tetrahydrofolate Aminomethyltransferase (Ammonia-Forming), EC 2.1.2.10
   Tetrahydrofolate + S-Aminomethyldihydrolipoylprotein ⇌ NH3 + 5-10-Methylenetetrahydrofolate + Dihydrolipolprotein  (cytosol)
   Genes: lpf:lpl0117

7. dihydrolipoylprotein:NAD+ oxidoreductase, EC 1.8.1.4
   Dihydrolipolprotein + NAD ⇌ NADH + H+ + Lipoylprotein  (cytosol)
   Genes: lpo:LPO_1515 or crs:FQB35_02735

8. Acetyl-Coa:Glycine C-Acetyltransferase, EC 2.3.1.29
   Acetyl-CoA + Glycine ⇌ CoA + L-2-Amino-acetoacetate  (cytosol)
   Genes: lpe:lp12_0710

9. L-Threonine:NAD+ oxidoreductase, EC 1.1.1.103
   NAD + L-Threonine ⇌ L-2-Amino-acetoacetate + NADH + H+  (cytosol)
   Genes: lph:LPV_0825

10. L-Serine Ammonia-Lyase, EC 4.2.1.13, 4.3.1.17, 4.3.1.19
   L-Serine → NH3 + Pyruvate  (cytosol)
   Genes: lpm:LP6_2208

11. Aspartate Kinase, EC 2.7.2.4
   ATP + L-Aspartate ⇌ ADP + 4-Phospho-L-aspartate  (cytosol)
   Genes: lpn:lpg1811

12. Aspartate-Semialdehyde Dehydrogenase, EC 1.2.1.11
   4-Phospho-L-aspartate + NADPH + H+ ⇌ L-Aspartate4-semialdehyde + NADP + Phosphate  (cytosol)
   Genes: lpn:lpg2302 or kci:CKCE_0405

13. L-2,4-diaminobutyrate:2-oxoglutarate 4-aminotransferase, EC 2.6.1.-, 2.6.1.76
   L-Glutamate + L-Aspartate4-semialdehyde ⇌ L-2,4-Diaminobutyrate + 2-Oxoglutarate  (cytosol)
   Genes: mmob:F6R98_00885

14. rxn07840, EC 1.14.11.-, 1.14.11.55
   Ectoine + O2 + 2-Oxoglutarate → 5-Hydroxyectoine + CO2 + Succinate  (cytosol)
   Genes: gai:IMCC3135_09590 or cate:C2869_05370

15. 3Php Transaminase, EC 2.6.1.52
   phosphoserine + 2-Oxoglutarate ⇌ L-Glutamate + 3-Phosphonooxypyruvate  (cytosol)
   Genes: lpu:LPE509_01785

16. Phosphoglycerate Dehydrogenase, EC 1.1.1.95
   3-Phosphoglycerate + NAD ⇌ 3-Phosphonooxypyruvate + NADH + H+  (cytosol)
   Genes: daq:DAQ1742_03345

17. N2-acetyl-L-2,4-diaminobutanoate amidohydrolase, EC 3.5.1.-, 3.5.1.125
   H2O + (2S)-2-acetamido-4-aminobutanoate ⇌ Acetate + L-2,4-Diaminobutyrate  (cytosol)
   Genes: daa:AKL17_0185

18. Aminoacetone:Oxygen Oxidoreductase(Deaminating), EC 1.4.3.21, 1.4.3.4
   Aminoacetone + H2O + O2 → 2-Oxopropanal + NH3 + H2O2  (cytosol)
   Genes: lpe:lp12_2898

19. Creatine amidinohydrolase, EC 3.5.3.3
   Creatine + H2O → Urea + Sarcosine  (cytosol)
   Genes: djj:COP05_06865

20. R09800, EC 3.5.4.44
   H2O + Ectoine ⇌ (2S)-2-acetamido-4-aminobutanoate  (cytosol)
   Genes: merd:EB233_26610 or rel:REMIM1_PC00109

21. Tryptophan Synthase, EC 4.2.1.20
   L-Serine + Indoleglycerol phosphate ⇌ H2O + L-Tryptophan + Glyceraldehyde3-phosphate  (cytosol)
   Genes: lph:LPV_1418 or lph:LPV_1419

22. ATP:L-homoserine O-phosphotransferase, EC 2.7.1.39
   L-Homoserine + ATP → ADP + H+ + O-Phospho-L-homoserine  (cytosol)
   Genes: hsw:Hsw_PA0101

23. O-Phospho-L-homoserine phospho-lyase (adding water), EC 4.2.3.1, 4.2.99.2
   O-Phospho-L-homoserine + H2O → L-Threonine + Phosphate  (cytosol)
   Genes: lpf:lpl1383

24. D-Glycerate Dehydrogenase, EC 1.1.1.79, 1.1.1.81
   NADP + Glycerate ⇌ Hydroxypyruvate + NADPH + H+  (cytosol)
   Genes: lpo:LPO_2958

25. D-Glycerate Dehydrogenase, EC 1.1.1.26, 1.1.1.29, 1.1.1.81
   NAD + Glycerate ⇌ NADH + H+ + Hydroxypyruvate  (cytosol)
   Genes: lpo:LPO_2958

26. D-Serine Ammonia-Lyase, EC 4.3.1.18
   D-Serine → NH3 + Pyruvate  (cytosol)
   Genes: buz:AYM40_01920

27. Cdp-Diacylglycerol:L-Serine 3-Phosphatidyltransferase, EC 2.7.8.8
   L-Serine + CDP-diacylglycerol ⇌ CMP + H+ + ps_BS  (cytosol)
   Genes: lph:LPV_0576

Subsystem: Glycine, serine and threonine metabolism